iATCC19606 (hzauzqy/Exogenous-Nutrients): Propanoate metabolism
Organism: an organism or community that the file does not name
18 reactions and 49 genes.

- Orthophosphate + ADP + Succinyl-CoA <-> Succinate + ATP + CoA in the cytoplasm. Succinate:CoA ligase (ADP-forming) (EC 6.2.1.5), encoded by COBRAProtein118 [PROKKA_01888] and COBRAProtein119 [PROKKA_01889].
- (2S,3R)-3-Hydroxybutane-1,2,3-tricarboxylate <-> Succinate + Pyruvate in the cytoplasm. (2S,3R)-3-hydroxybutane-1,2,3-tricarboxylate pyruvate-lyase (succinate-forming) (EC 4.1.3.30), encoded by COBRAProtein124 [PROKKA_01031].
- 3-Oxopropanoate + L-Alanine <-> beta-Alanine + Pyruvate in the cytoplasm. L-Alanine:3-oxopropanoate aminotransferase (EC 2.6.1.18), encoded by COBRAProtein227 [PROKKA_02390].
- 3-Oxopropanoate + NAD+ + CoA -> Acetyl-CoA + NADH + CO2 + H+ in the cytoplasm. 3-Oxopropanoate:NAD+ oxidoreductase (decarboxylating, CoA-acetylating) (EC 1.2.1.18, 1.2.1.27), encoded by COBRAProtein183 [PROKKA_02391] or COBRAProtein182 [PROKKA_01001].
- Acetyl-CoA + HCO3- + ATP -> Orthophosphate + Malonyl-CoA + ADP in the cytoplasm. Acetyl-CoA:carbon-dioxide ligase (ADP-forming) (EC 6.4.1.2), encoded by (COBRAProtein195 [PROKKA_01722] or COBRAProtein196 [PROKKA_02609] or COBRAProtein197 [PROKKA_02610] or COBRAProtein194 [PROKKA_00534]) and (COBRAProtein196 [PROKKA_02609] or COBRAProtein199 [PROKKA_03741] or COBRAProtein198 [PROKKA_03601]).
- 2-Methylcitrate + CoA <-> Oxaloacetate + Propanoyl-CoA in the cytoplasm. Propanoyl-CoA:oxaloacetate C-propanoyltransferase (thioester-hydrolysing, 1-carboxyethyl-forming) (EC 2.3.3.5), encoded by COBRAProtein110 [PROKKA_01030].
- Orthophosphate + Propanoyl-CoA <-> Propanoyl phosphate + CoA in the cytoplasm. propanoyl-CoA:phosphate propanoyltransferase (EC 2.3.1.8, 2.3.1.222), encoded by COBRAProtein52 [PROKKA_02211] or COBRAProtein60 [PROKKA_00635].
- ATP + Propanoate <-> Propanoyl phosphate + ADP in the cytoplasm. ATP:propanoate phosphotransferase (EC 2.7.2.1, 2.7.2.15), encoded by COBRAProtein103 [PROKKA_00634].
- Propionyladenylate + CoA <-> Propanoyl-CoA + AMP in the cytoplasm. Propionyladenylate:CoA propionyltransferase (EC 6.2.1.1, 6.2.1.17), encoded by COBRAProtein62 [PROKKA_01207] or COBRAProtein63 [PROKKA_02495] or COBRAProtein61 [PROKKA_00999].
- HCO3- + ATP + Propanoyl-CoA -> (S)-Methylmalonyl-CoA + Orthophosphate + ADP in the cytoplasm. Propanoyl-CoA:carbon-dioxide ligase (ADP-forming) (EC 6.4.1.3), encoded by COBRAProtein380 [PROKKA_01636].
- 2-Oxobutanoate + CoA <-> Formate + Propanoyl-CoA in the cytoplasm. propanoyl-CoA:formate C-propanoyltransferase (EC 2.3.1.54), no gene assigned.
- (S)-Methylmalonate semialdehyde + NAD+ + CoA -> NADH + Propanoyl-CoA + CO2 + H+ in the cytoplasm. (S)-Methylmalonate semialdehyde:NAD+ oxidoreductase (CoA-propanoylating) (EC 1.2.1.27), encoded by COBRAProtein183 [PROKKA_02391] or COBRAProtein182 [PROKKA_01001].
- ATP + Propanoate -> Propionyladenylate + Diphosphate in the cytoplasm. ATP:propanoate adenylyltransferase (EC 6.2.1.1, 6.2.1.17), encoded by COBRAProtein62 [PROKKA_01207] or COBRAProtein63 [PROKKA_02495] or COBRAProtein61 [PROKKA_00999].
- NADPH + Methylglyoxal + H+ -> NADP+ + Hydroxyacetone in the cytoplasm. alcohol dehydrogenase (EC 1.1.1.-), encoded by COBRAProtein459 [PROKKA_01333] or COBRAProtein458 [PROKKA_01272] or COBRAProtein460 [PROKKA_01635] or COBRAProtein461 [PROKKA_02444] or COBRAProtein465 [PROKKA_03434] or COBRAProtein464 [PROKKA_03358] or COBRAProtein463 [PROKKA_03353] or COBRAProtein462 [PROKKA_03348] or COBRAProtein455 [PROKKA_00211] or COBRAProtein456 [PROKKA_00569] or COBRAProtein457 [PROKKA_00733].
- NAD+ + 2-Propynal -> NADH + Propynoate + H+ in the cytoplasm. 2-Propyn-1-al:NAD+ oxidoreductase (EC 1.2.1.3), encoded by COBRAProtein186 [PROKKA_02119] or COBRAProtein187 [PROKKA_02541] or COBRAProtein188 [PROKKA_03701] or COBRAProtein185 [PROKKA_00219].
- 3-Hydroxypropionyl-CoA <-> Propenoyl-CoA + H2O in the cytoplasm. 3-Hydroxypropionyl-CoA hydro-lyase (EC 4.2.1.17, 4.2.1.116), encoded by COBRAProtein504 [PROKKA_01638] or COBRAProtein505 [PROKKA_02023] or COBRAProtein506 [PROKKA_03089] or COBRAProtein512 [PROKKA_03742] or COBRAProtein511 [PROKKA_03728] or COBRAProtein510 [PROKKA_03721] or COBRAProtein509 [PROKKA_03672] or COBRAProtein508 [PROKKA_03671] or COBRAProtein507 [PROKKA_03338] or COBRAProtein500 [PROKKA_00204] or COBRAProtein501 [PROKKA_00568] or COBRAProtein502 [PROKKA_00996] or COBRAProtein503 [PROKKA_00997] or COBRAProtein388 [PROKKA_00821].
- 3-Hydroxypropionyl-CoA + H2O -> CoA + 3-Hydroxypropanoate in the cytoplasm. 3-Hydroxypropanonyl-CoA hydrolase (EC 3.1.2.4), encoded by COBRAProtein502 [PROKKA_00996] or COBRAProtein506 [PROKKA_03089].
- NAD+ + 2-Hydroxybutanoate <-> 2-Oxobutanoate + NADH + H+ in the cytoplasm. 2-Hydroxybutyrate:NAD+ oxidoreductase (EC 1.2.1.3), encoded by COBRAProtein187 [PROKKA_02541].

Genes: COBRAProtein118, COBRAProtein119, COBRAProtein124, COBRAProtein183, COBRAProtein182, COBRAProtein195, COBRAProtein196, COBRAProtein197, COBRAProtein194, COBRAProtein199, COBRAProtein198, COBRAProtein227, COBRAProtein52, COBRAProtein60, COBRAProtein62, COBRAProtein63, COBRAProtein61, COBRAProtein110, COBRAProtein103, COBRAProtein380, COBRAProtein459, COBRAProtein458, COBRAProtein460, COBRAProtein461, COBRAProtein465, COBRAProtein464, COBRAProtein463, COBRAProtein462, COBRAProtein455, COBRAProtein456, COBRAProtein457, COBRAProtein186, COBRAProtein187, COBRAProtein188, COBRAProtein185, COBRAProtein504, COBRAProtein505, COBRAProtein506, COBRAProtein512, COBRAProtein511, COBRAProtein510, COBRAProtein509, COBRAProtein508, COBRAProtein507, COBRAProtein500, COBRAProtein501, COBRAProtein502, COBRAProtein503, COBRAProtein388